Cardiolipin Biosynthesis CL(22:5(4Z,7Z,10Z,13Z,16Z)/18:1(9Z)/18:2(9Z,12Z)/20:4(5Z,8Z,11Z,14Z)) (SMP0241311)

Organism: Homo sapiens
Category: Metabolite Pathway / Metabolic

Description:
Cardiolipin (CL) is an important component of the inner mitochondrial membrane where it constitutes about 20% of the total lipid composition. It is essential for the optimal function of numerous enzymes that are involved in mitochondrial energy metabolism (Wikipedia). Cardiolipin biosynthesis occurs mainly in the mitochondria, but there also exists an alternative synthesis route for CDP-diacylglycerol that takes place in the endoplasmic reticulum. This second route may supplement this pathway. All membrane-localized enzymes are coloured dark green in the image. First, dihydroxyacetone phosphate (or glycerone phosphate) from glycolysis is used by the cytosolic enzyme glycerol-3-phosphate dehydrogenase [NAD(+)] to synthesize sn-glycerol 3-phosphate. Second, the mitochondrial outer membrane enzyme glycerol-3-phosphate acyltransferase esterifies an acyl-group to the sn-1 position of sn-glycerol 3-phosphate to form 1-acyl-sn-glycerol 3-phosphate (lysophosphatidic acid or LPA). Third, the enzyme 1-acyl-sn-glycerol-3-phosphate acyltransferase converts LPA into phosphatidic acid (PA or 1,2-diacyl-sn-glycerol 3-phosphate) by esterifying an acyl-group to the sn-2 position of the glycerol backbone. PA is then transferred to the inner mitochondrial membrane to continue cardiolipin synthesis. Fourth, magnesium-dependent phosphatidate cytidylyltransferase catalyzes the conversion of PA into CDP-diacylglycerol. Fifth, CDP-diacylglycerol--glycerol-3-phosphate 3-phosphatidyltransferase synthesizes phosphatidylglycerophosphate (PGP). Sixth, phosphatidylglycerophosphatase and protein-tyrosine phosphatase dephosphorylates PGP to form phosphatidylglycerol (PG). Last, cardiolipin synthase catalyzes the synthesis of cardiolipin by transferring a phosphatidyl group from a second CDP-diacylglycerol to PG. It requires a divalent metal cation cofactor.

Reactions among these elements:
1. Dihydroxyacetone phosphate + NADH => Glycerol 3-phosphate + NAD; catalysed by Glycerol-3-phosphate dehydrogenase [NAD(+)], cytoplasmic (GPD1)
2. Osbondoyl-CoA + Glycerol 3-phosphate => Coenzyme A + LysoPA(22:5(4Z,7Z,10Z,13Z,16Z)/0:0); catalysed by Glycerol-3-phosphate acyltransferase (GPAM)
3. LysoPA(22:5(4Z,7Z,10Z,13Z,16Z)/0:0) + Oleoyl-CoA => PA(22:5(4Z,7Z,10Z,13Z,16Z)/18:1(9Z)) + Coenzyme A; catalysed by 1-Acyl-sn-glycerol-3-phosphate acyltransferase epsilon (AGPAT5)
4. Cytidine triphosphate + PA(22:5(4Z,7Z,10Z,13Z,16Z)/18:1(9Z)) => Pyrophosphate + CDP-DG(22:5(4Z,7Z,10Z,13Z,16Z)/18:1(9Z)); catalysed by Phosphatidate cytidylyltransferase 2 (CDS2)
5. CDP-DG(22:5(4Z,7Z,10Z,13Z,16Z)/18:1(9Z)) + Glycerol 3-phosphate => PGP(22:5(4Z,7Z,10Z,13Z,16Z)/18:1(9Z)) + Cytidine monophosphate; catalysed by CDP-diacylglycerol--glycerol-3-phosphate 3-phosphatidyltransferase, mitochondrial (PGS1)

Proteins:
Glycerol-3-phosphate dehydrogenase [NAD(+)], cytoplasmic (GPD1, P21695); 1-Acyl-sn-glycerol-3-phosphate acyltransferase epsilon (AGPAT5, Q9NUQ2); Phosphatidate cytidylyltransferase 2 (CDS2, O95674); CDP-diacylglycerol--glycerol-3-phosphate 3-phosphatidyltransferase, mitochondrial (PGS1, Q32NB8); Phosphatidylglycerophosphatase and protein-tyrosine phosphatase 1 (PTPMT1, Q8WUK0); Cardiolipin synthase (CRLS1, Q9UJA2); Glycerol-3-phosphate acyltransferase

Genes in the diagram:
GPAM

Metabolites:
CDP-DG(18:2(9Z,12Z)/20:4(5Z,8Z,11Z,14Z)); CDP-DG(22:5(4Z,7Z,10Z,13Z,16Z)/18:1(9Z)); Coenzyme A; Cytidine monophosphate; Cytidine triphosphate; Dihydroxyacetone phosphate; Glycerol 3-phosphate; Hydrogen Ion; LysoPA(22:5(4Z,7Z,10Z,13Z,16Z)/0:0); NAD; NADH; Oleoyl-CoA; Osbondoyl-CoA; PA(22:5(4Z,7Z,10Z,13Z,16Z)/18:1(9Z)); PG(16:0/16:0); PGP(22:5(4Z,7Z,10Z,13Z,16Z)/18:1(9Z)); Phosphate; Pyrophosphate; Water

References:
PMID 16678169, PMID 21173190, PMID 22409430, PMID 18238778, PMID 16460752, PMID 24549054, PMID 7772607, PMID 14702039, PMID 17974005